Transport in an organism or community that the file does not name (part 1 of 2)
Subsystem of SRR9222488.asm1 (Gibbons-Lab/2021_microbiome_course_data), a genome-scale metabolic model of an organism or community that the file does not name. It holds 182 reactions and 160 genes.
The model file names no subsystems; reactions are grouped by the subsystem or pathway that their identifiers have in BiGG, VMH, KEGG or MetaCyc, so a group may be only a fragment of its pathway.

1. 2  hydroxymethyl phenol transport inout via proton symport (2HXMPt6)
   2 Hydroxymethyl phenol [extracellular space] + H+ [extracellular space] <-> 2 Hydroxymethyl phenol [cytosol] + H+ [cytosol]

2. 2-Oxobutanoate transport (transport mechanism unknown - evidence from biolog data) (2OBUT_Et)
   2-Oxobutanoate [extracellular space] <-> 2-Oxobutanoate [cytosol]

3. 2 Phosphoglycolate transport inout via proton symport (2PGLYCt6)
   2-Phosphoglycolate [extracellular space] + H+ [extracellular space] <-> 2-Phosphoglycolate [cytosol] + H+ [cytosol]

4. 3  CMP transport in via proton symport (3CMPt6)
   3 CMP [extracellular space] + H+ [extracellular space] -> 3 CMP [cytosol] + H+ [cytosol]

5. 3 methylbutanoic acid transport H symport (3MBAt6)
   3 methylbutanoic acid [cytosol] + H+ [cytosol] <-> 3 methylbutanoic acid [extracellular space] + H+ [extracellular space]

6. 3  UMP transport in via proton symport (3UMPt6)
   3 UMP [extracellular space] + H+ [extracellular space] -> 3 UMP [cytosol] + H+ [cytosol]

7. MNXR68734 (4HBAt)
   4-Hydroxy-benzyl alcohol [extracellular space] <-> 4-Hydroxy-benzyl alcohol [cytosol]

8. Trans-4-Hydroxy-L-proline transport (transport mechanism unknown - evidence from biolog data) (4HPRO_LT_Et)
   Trans 4 Hydroxy L proline [extracellular space] <-> Trans 4 Hydroxy L proline [cytosol]

9. Acetoacetate transport (transport mechanism unknown - evidence from biolog data) (ACAC_Et)
   Acetoacetate [extracellular space] <-> Acetoacetate [cytosol]

10. N-Acetyl-D-glucosamine transport via PEP:Pyr PTS (ACGApts)
   N-Acetyl-D-glucosamine [extracellular space] + Phosphoenolpyruvate [cytosol] -> N-Acetyl-D-glucosamine 6-phosphate [cytosol] + Pyruvate [cytosol]
   Genes: k79_50_104 or (k79_66_73 and k79_66_74) or (k79_66_73 and k79_66_74 and k79_76_11) or (k79_66_73 and k79_66_74 and k79_66_76 and k79_76_11)

11. Galactose transport via PTS (GALpts)
   D-Galactose [extracellular space] + Phosphoenolpyruvate [cytosol] <-> D-Galactose 6-phosphate [cytosol] + Pyruvate [cytosol]
   Genes: k79_107_2 and k79_66_73 and k79_66_74

12. Lactose transport via PEP:Pyr PTS (LACpts)
   Lactose [extracellular space] + Phosphoenolpyruvate [cytosol] <-> Lactose-6-phosphate [cytosol] + Pyruvate [cytosol]
   Genes: k79_107_2

13. Adenosine transport in via proton symport (ADNt2)
   Adenosine [extracellular space] + H+ [extracellular space] -> Adenosine [cytosol] + H+ [cytosol]
   Genes: k79_110_162

14. L-alanine transport via ABC system (ALAabc)
   L-Alanine [extracellular space] + ATP [cytosol] + H2O [cytosol] -> ADP [cytosol] + L-Alanine [cytosol] + H+ [cytosol] + Phosphate [cytosol]
   Genes: k79_102_10 or k79_110_139 or k79_35_6 or k79_59_9 or (k79_104_18 and k79_49_26)

15. Arbutin transport via PEPPyr PTS (ARBTpts)
   Arbutin [extracellular space] + Phosphoenolpyruvate [cytosol] -> Arbutin 6-phosphate [cytosol] + Pyruvate [cytosol]
   Genes: (k79_66_73 and k79_66_74) or (k79_66_73 and k79_66_75) or (k79_50_104 and k79_66_73 and k79_66_74)

16. L-arabinose transport via ABC system (ARBabc), EC 3.6.3.17
   L-Arabinose [extracellular space] + ATP [cytosol] + H2O [cytosol] -> ADP [cytosol] + L-Arabinose [cytosol] + H+ [cytosol] + Phosphate [cytosol]
   Genes: k79_112_26 and k79_94_86

17. L-arabinose transport via proton symport (ARBt2r)
   L-Arabinose [extracellular space] + H+ [extracellular space] -> L-Arabinose [cytosol] + H+ [cytosol]
   Genes: k79_108_44 or k79_112_30

18. L-ascorbate transport via PEP:Pyr PTS (ASCBpts)
   L-Ascorbate [extracellular space] + Phosphoenolpyruvate [cytosol] -> L-ascorbate-6-phosphate [cytosol] + Pyruvate [cytosol]
   Genes: k79_66_73 and k79_66_74 and k79_8_10

19. L-aspartate transport via ABC system (ASPabc), EC 3.6.3.21
   L-Aspartate [extracellular space] + ATP [cytosol] + H2O [cytosol] -> ADP [cytosol] + L-Aspartate [cytosol] + H+ [cytosol] + Phosphate [cytosol]
   Genes: k79_102_10 or k79_110_139 or k79_35_6 or k79_59_9 or (k79_35_5 and k79_35_6) or (k79_102_11 and k79_103_31 and k79_113_47)

20. L aspartate reversible transport via proton symport (ASPt2r)
   L-Aspartate [extracellular space] + H+ [extracellular space] -> L-Aspartate [cytosol] + H+ [cytosol]
   Genes: k79_111_23 or k79_82_57

21. Biotin ABC transporter (BTNt)
   ATP [cytosol] + Biotin [extracellular space] + H2O [cytosol] -> ADP [cytosol] + Biotin [cytosol] + H+ [cytosol] + Phosphate [cytosol]
   Genes: k79_116_56 and k79_47_4 and k79_47_5 and k79_47_6

22. Calcium efflux  via ABC system (CA2abc1), EC 3.6.3.8
   ATP [cytosol] + Calcium [cytosol] + H2O [cytosol] -> ADP [cytosol] + Calcium [extracellular space] + H+ [cytosol] + Phosphate [cytosol]
   Genes: k79_114_113 or k79_94_89

23. Calcium transport inout via proton antiporter (CAt4)
   Calcium [cytosol] + H+ [extracellular space] -> Calcium [extracellular space] + H+ [cytosol]
   Genes: k79_111_9

24. Cadmium transport out via ABC system (CD2abc1), EC 3.6.3.3, 3.6.3.46
   ATP [cytosol] + Cadmium [cytosol] + H2O [cytosol] -> ADP [cytosol] + Cadmium [extracellular space] + H+ [cytosol] + Phosphate [cytosol]
   Genes: k79_85_19 or k79_85_3

25. Cellobiose transport via ATP transporter (CELLBabc)
   ATP [cytosol] + Cellobiose [extracellular space] + H2O [cytosol] -> ADP [cytosol] + Cellobiose [cytosol] + H+ [cytosol] + Phosphate [cytosol]
   Genes: k79_114_77

26. Choline sulfate transport in via ABC system (CHOLSabc_1)
   ATP [cytosol] + Choline sulfate [extracellular space] + H2O [cytosol] -> ADP [cytosol] + Choline sulfate [cytosol] + H+ [cytosol] + Phosphate [cytosol]
   Genes: k79_108_41 or k79_70_26

27. COAt
   CoA [extracellular space] <-> CoA [cytosol]

28. L-carnitine transport via ABC system (CRNabc)
   ATP [cytosol] + L-Carnitine [extracellular space] + H2O [cytosol] -> ADP [cytosol] + L-Carnitine [cytosol] + H+ [cytosol] + Phosphate [cytosol]
   Genes: k79_108_41 or k79_70_26

29. L-cysteine transport via ABC system (CYSabc), EC 3.6.3.21
   ATP [cytosol] + L-Cysteine [extracellular space] + H2O [cytosol] -> ADP [cytosol] + L-Cysteine [cytosol] + H+ [cytosol] + Phosphate [cytosol]
   Genes: k79_102_10 or k79_110_139 or k79_35_6 or k79_59_9 or (k79_102_10 and k79_59_9)

30. Cytidine transport in via proton symport (CYTDt2)
   Cytidine [extracellular space] + H+ [extracellular space] -> Cytidine [cytosol] + H+ [cytosol]
   Genes: k79_110_162

31. Major Facilitator(MFS) TCDB:2.A.1.14.6 (Clt)
   Chloride [extracellular space] <-> Chloride [cytosol]
   Genes: k79_96_11

32. D-alanine transport via proton symport (DALAt2r)
   D-Alanine [extracellular space] + H+ [extracellular space] -> D-Alanine [cytosol] + H+ [cytosol]
   Genes: k79_77_37 or k79_82_52

33. Dodecanoate transport via proton symport (DDCAt2pp)
   Dodecanoate (n-C12:0) [periplasm] + H+ [periplasm] -> Dodecanoate (n-C12:0) [cytosol] + H+ [cytosol]

34. Dextrin transport in via proton symport (DEXTRINt2)
   Dextrin [extracellular space] + H+ [extracellular space] -> Dextrin [cytosol] + H+ [cytosol]

35. Diacetyl diffusion (DIACTt)
   Diacetyl [cytosol] <-> Diacetyl [extracellular space]

36. Dipeptide transport via ABC system  ala asp (DIPEPabc1)
   Ala L asp L [extracellular space] + ATP [cytosol] + H2O [cytosol] -> ADP [cytosol] + Ala L asp L [cytosol] + H+ [cytosol] + Phosphate [cytosol]
   Genes: k79_47_21 and k79_47_22 and k79_47_23 and k79_96_59

37. Dipeptide transport via ABC system  gly glu (DIPEPabc10)
   ATP [cytosol] + Gly glu L [extracellular space] + H2O [cytosol] -> ADP [cytosol] + Gly glu L [cytosol] + H+ [cytosol] + Phosphate [cytosol]
   Genes: k79_47_21 and k79_47_22 and k79_47_23 and k79_96_59

38. Dipeptide transport via ABC system  met ala (DIPEPabc12)
   ATP [cytosol] + H2O [cytosol] + Met L ala L C8H16N2O3S [extracellular space] -> ADP [cytosol] + H+ [cytosol] + Met L ala L C8H16N2O3S [cytosol] + Phosphate [cytosol]
   Genes: k79_47_21 and k79_47_22 and k79_47_23 and k79_96_59

39. Dipeptide transport via ABC system  gly asp (DIPEPabc13)
   ATP [cytosol] + Gly asp L [extracellular space] + H2O [cytosol] -> ADP [cytosol] + Gly asp L [cytosol] + H+ [cytosol] + Phosphate [cytosol]
   Genes: k79_47_21 and k79_47_22 and k79_47_23 and k79_96_59

40. Dipeptide transport via ABC system  gly pro L (DIPEPabc14)
   ATP [cytosol] + Gly pro L C7H12N2O3 [extracellular space] + H2O [cytosol] -> ADP [cytosol] + Gly pro L C7H12N2O3 [cytosol] + H+ [cytosol] + Phosphate [cytosol]
   Genes: k79_47_21 and k79_47_22 and k79_47_23 and k79_96_59

41. Dipeptide transport via ABC system  cgly (DIPEPabc15)
   ATP [cytosol] + Cys Gly [extracellular space] + H2O [cytosol] -> ADP [cytosol] + Cys Gly [cytosol] + H+ [cytosol] + Phosphate [cytosol]
   Genes: k79_47_21 and k79_47_22 and k79_47_23 and k79_96_59

42. Dipeptide transport via ABC system  ala glu (DIPEPabc3)
   Ala L glu L [extracellular space] + ATP [cytosol] + H2O [cytosol] -> ADP [cytosol] + Ala L glu L [cytosol] + H+ [cytosol] + Phosphate [cytosol]
   Genes: k79_47_21 and k79_47_22 and k79_47_23 and k79_96_59

43. Dipeptide transport via ABC system  gly asn (DIPEPabc8)
   ATP [cytosol] + Gly asn L [extracellular space] + H2O [cytosol] -> ADP [cytosol] + Gly asn L [cytosol] + H+ [cytosol] + Phosphate [cytosol]
   Genes: k79_47_21 and k79_47_22 and k79_47_23 and k79_96_59

44. 5-Deoxy-D-ribose transport by diffusion (DRIBtex_1)
   5'-deoxyribose [cytosol] -> 5'-deoxyribose [extracellular space]

45. D-serine transport via proton symport (DSERt2)
   H+ [extracellular space] + D-Serine [extracellular space] -> H+ [cytosol] + D-Serine [cytosol]
   Genes: k79_82_52

46. 1-deoxy-d-xyluose transport (DXYLUDtex)
   1-deoxy-D-xylulose [extracellular space] <-> 1-deoxy-D-xylulose [periplasm]

47. Iron (II) transport via ABC system (FE2abc)
   ATP [cytosol] + Fe2+ [extracellular space] + H2O [cytosol] -> ADP [cytosol] + Fe2+ [cytosol] + H+ [cytosol] + Phosphate [cytosol]
   Genes: k79_55_10 or k79_55_11 or k79_55_12 or k79_55_9 or k79_6_1 or k79_82_81 or (k79_50_89 and k79_50_90) or (k79_6_1 and k79_6_2) or (k79_50_88 and k79_50_90 and k79_50_91) or (k79_50_89 and k79_50_90 and k79_50_91)

48. Iron transport from ferric-dicitrate via ABC system (FE3DCITabc)
   ATP [cytosol] + Fe(III)dicitrate [extracellular space] + H2O [cytosol] -> ADP [cytosol] + 2 Citrate [cytosol] + Iron (Fe3+) [cytosol] + H+ [cytosol] + Phosphate [cytosol]
   Genes: k79_50_88 and k79_50_90

49. Iron (III) transport via ABC system (FE3abc), EC 3.6.3.30
   ATP [cytosol] + Iron (Fe3+) [extracellular space] + H2O [cytosol] -> ADP [cytosol] + Iron (Fe3+) [cytosol] + H+ [cytosol] + Phosphate [cytosol]
   Genes: k79_114_24 or k79_50_26 or k79_50_64 or k79_50_65 or (k79_50_26 and k79_50_65) or (k79_50_64 and k79_50_65) or (k79_50_90 and k79_50_91)

50. Iron  III  dicitrate transport via ABC system (FEDCabc)
   ATP [cytosol] + 2 Citrate [extracellular space] + Iron (Fe3+) [extracellular space] + H2O [cytosol] -> ADP [cytosol] + 2 Citrate [cytosol] + Iron (Fe3+) [cytosol] + H+ [cytosol] + Phosphate [cytosol]
   Genes: k79_50_89 or (k79_50_64 and k79_50_65) or (k79_50_89 and k79_50_90)

51. Formate transport in via proton symport (FORt2)
   Formate [extracellular space] + H+ [extracellular space] -> Formate [cytosol] + H+ [cytosol]
   Genes: k79_67_103

52. D-fructose transport via PEP:Pyr PTS (FRUpts)
   D-Fructose [extracellular space] + Phosphoenolpyruvate [cytosol] -> D-Fructose 1-phosphate [cytosol] + Pyruvate [cytosol]
   Genes: k79_114_92 or k79_77_79 or k79_81_30 or (k79_66_73 and k79_66_74) or (k79_77_78 and k79_77_80) or (k79_77_79 and k79_77_80) or (k79_8_10 and k79_8_11) or (k79_66_73 and k79_66_74 and k79_77_79) or (k79_66_73 and k79_66_74 and k79_77_80) or (k79_66_73 and k79_66_74 and k79_81_30) or (k79_77_78 and k79_77_79 and k79_77_80) or (k79_66_73 and k79_66_74 and k79_77_78 and k79_77_79 and k79_77_80)

53. Fumarate reversible transport via symport (FUMt2r)
   Fumarate [extracellular space] + H+ [extracellular space] -> Fumarate [cytosol] + H+ [cytosol]
   Genes: k79_82_57

54. Galactarate transport in via proton symport (GALCTRt2)
   D Galactarate [extracellular space] + H+ [extracellular space] -> D Galactarate [cytosol] + H+ [cytosol]

55. D-Galactarate transport (transport mechanism unknown - evidence from biolog data) (GALCT_D_Et)
   D-Galactarate [extracellular space] <-> D-Galactarate [cytosol]

56. Galactomannan transport via ABC system (GALMAN4abc)
   ATP [cytosol] + Galactomannan(n=4 repeat units mannose, alpha-1,4 man) [extracellular space] + H2O [cytosol] -> ADP [cytosol] + Galactomannan(n=4 repeat units mannose, alpha-1,4 man) [cytosol] + H+ [cytosol] + Phosphate [cytosol]
   Genes: k79_47_21 and k79_47_23 and k79_66_18 and k79_94_36 and k79_96_57

57. Galactomannan transport via ABC system (GALMAN6abc)
   ATP [cytosol] + Galactomannan(n=6 repeat units mannose, alpha-1,4 man) [extracellular space] + H2O [cytosol] -> ADP [cytosol] + Galactomannan(n=6 repeat units mannose, alpha-1,4 man) [cytosol] + H+ [cytosol] + Phosphate [cytosol]
   Genes: k79_47_21 and k79_47_23 and k79_66_18 and k79_94_36 and k79_96_57

58. Galactitol transport via PEP:Pyr PTS (GALTpts)
   Galactitol [extracellular space] + Phosphoenolpyruvate [cytosol] -> Galactitol 1-phosphate [cytosol] + Pyruvate [cytosol]
   Genes: k79_66_73 and k79_66_74

59. D-galacturonate transport via proton symport, reversible (GALURt2r)
   D-Galacturonate [extracellular space] + H+ [extracellular space] -> D-Galacturonate [cytosol] + H+ [cytosol]
   Genes: k79_1_27

60. D-galactose transport via ABC system (GALabc), EC 3.6.3.17
   ATP [cytosol] + D-Galactose [extracellular space] + H2O [cytosol] -> ADP [cytosol] + D-Galactose [cytosol] + H+ [cytosol] + Phosphate [cytosol]
   Genes: k79_2_2 and k79_2_3

61. D galactose transport in via proton symport (GALt2)
   D-Galactose [extracellular space] + H+ [extracellular space] -> D-Galactose [cytosol] + H+ [cytosol]
   Genes: k79_112_30

62. D-glucosamine transport via PEP:Pyr PTS (GAMpts)
   D-Glucosamine [extracellular space] + Phosphoenolpyruvate [cytosol] -> D-Glucosamine 6-phosphate [cytosol] + Pyruvate [cytosol]
   Genes: k79_112_16 or k79_50_104 or (k79_66_73 and k79_66_74) or (k79_66_73 and k79_66_74 and k79_66_76)

63. Glucomannan transport via ABC system (GLCMAN4abc)
   ATP [cytosol] + Glucomannan (n=4 repeat units, glc beta-1,4 man) [extracellular space] + H2O [cytosol] -> ADP [cytosol] + Glucomannan (n=4 repeat units, glc beta-1,4 man) [cytosol] + H+ [cytosol] + Phosphate [cytosol]
   Genes: k79_47_21 and k79_47_23 and k79_66_18 and k79_94_36 and k79_96_57

64. Glucomannan transport via ABC system (GLCMAN6abc)
   ATP [cytosol] + Glucomannan (n=6 repeat units, glc beta-1,4 man) [extracellular space] + H2O [cytosol] -> ADP [cytosol] + Glucomannan (n=6 repeat units, glc beta-1,4 man) [cytosol] + H+ [cytosol] + Phosphate [cytosol]
   Genes: k79_47_21 and k79_47_23 and k79_66_18 and k79_94_36 and k79_96_57

65. D-gluconate transport via proton symport, reversible (GLCNt2r)
   D-Gluconate [extracellular space] + H+ [extracellular space] -> D-Gluconate [cytosol] + H+ [cytosol]
   Genes: k79_16_75

66. D-glucuronate transport via proton symport, reversible (GLCURt2r)
   D-Glucuronate [extracellular space] + H+ [extracellular space] -> D-Glucuronate [cytosol] + H+ [cytosol]
   Genes: k79_1_27

67. D-glucose transport via ABC system (GLCabc), EC 3.6.3.17
   ATP [cytosol] + D-Glucose [extracellular space] + H2O [cytosol] -> ADP [cytosol] + D-Glucose [cytosol] + H+ [cytosol] + Phosphate [cytosol]
   Genes: (k79_108_45 and k79_112_26) or (k79_112_27 and k79_35_3) or (k79_2_2 and k79_2_3) or (k79_112_25 and k79_112_26 and k79_112_27 and k79_35_3)

68. D-glucose transport via PEP:Pyr PTS (GLCpts)
   D-Glucose [extracellular space] + Phosphoenolpyruvate [cytosol] -> D-Glucose 6-phosphate [cytosol] + Pyruvate [cytosol]
   Genes: k79_110_109 or k79_50_104 or (k79_66_73 and k79_66_74) or (k79_66_75 and k79_66_76) or (k79_66_73 and k79_66_74 and k79_66_76) or (k79_66_73 and k79_66_74 and k79_77_79) or (k79_66_73 and k79_66_74 and k79_77_80) or (k79_116_73 and k79_66_73 and k79_66_74 and k79_66_76)

69. L-glutamine transport via ABC system (GLNabc), EC 3.6.3.21
   ATP [cytosol] + L-Glutamine [extracellular space] + H2O [cytosol] -> ADP [cytosol] + L-Glutamine [cytosol] + H+ [cytosol] + Phosphate [cytosol]
   Genes: k79_102_10 or k79_110_139 or k79_35_6 or k79_59_9 or k79_70_23 or (k79_102_10 and k79_59_9) or (k79_35_6 and k79_59_9) or (k79_102_10 and k79_35_5 and k79_59_9) or (k79_113_47 and k79_113_48 and k79_113_49 and k79_113_50)

70. Glucan transport via ATP transporter (GLUCAN2abc)
   ATP [cytosol] + Beta-1,3/1,4-glucan (Barley, n=6, Glc beta1->3,4 Glc) [extracellular space] + H2O [cytosol] -> ADP [cytosol] + Beta-1,3/1,4-glucan (Barley, n=6, Glc beta1->3,4 Glc) [cytosol] + H+ [cytosol] + Phosphate [cytosol]

71. Glucan transport via ATP transporter (GLUCANabc)
   ATP [cytosol] + Beta-1,3/1,4-glucan (Barley, n=4, Glc beta1->3,4 Glc) [extracellular space] + H2O [cytosol] -> ADP [cytosol] + Beta-1,3/1,4-glucan (Barley, n=4, Glc beta1->3,4 Glc) [cytosol] + H+ [cytosol] + Phosphate [cytosol]

72. L-glutamate transport via ABC system (GLUabc), EC 3.6.3.21
   ATP [cytosol] + L-Glutamate [extracellular space] + H2O [cytosol] -> ADP [cytosol] + L-Glutamate [cytosol] + H+ [cytosol] + Phosphate [cytosol]
   Genes: k79_102_10 or k79_110_139 or k79_35_6 or k79_59_9 or (k79_35_5 and k79_35_6) or (k79_35_6 and k79_59_9) or (k79_102_11 and k79_103_31 and k79_113_47)

73. L glutamate transport via proton symport  reversible (GLUt2r)
   L-Glutamate [extracellular space] + H+ [extracellular space] -> L-Glutamate [cytosol] + H+ [cytosol]
   Genes: k79_111_23 or k79_82_57

74. Na+/glutamate symport (GLUt4)
   L-Glutamate [extracellular space] + Sodium [extracellular space] -> L-Glutamate [cytosol] + Sodium [cytosol]
   Genes: k79_111_23 or k79_82_57

75. Glycine betaine transport via ABC system (GLYBabc)
   ATP [cytosol] + Glycine betaine [extracellular space] + H2O [cytosol] -> ADP [cytosol] + Glycine betaine [cytosol] + H+ [cytosol] + Phosphate [cytosol]
   Genes: k79_108_41 or k79_111_51 or k79_22_58 or k79_74_43 or (k79_114_75 and k79_22_58)

76. Sn-Glycerol 3-phosphate transport via ABC system (GLYC3Pabc), EC 3.6.3.20
   ATP [cytosol] + Glycerol 3-phosphate [extracellular space] + H2O [cytosol] -> ADP [cytosol] + Glycerol 3-phosphate [cytosol] + H+ [cytosol] + Phosphate [cytosol]
   Genes: (k79_108_44 and k79_11_13 and k79_35_3) or (k79_11_13 and k79_11_14 and k79_94_85)

77. Glycine transport via ABC system (GLYabcpp)
   ATP [cytosol] + Glycine [periplasm] + H2O [cytosol] -> ADP [cytosol] + Glycine [cytosol] + H+ [cytosol] + Phosphate [cytosol]
   Genes: k79_74_56 or (k79_102_11 and k79_35_6)

78. Glutathione transport (GTHRDt2_1)
   ATP [cytosol] + Reduced glutathione [extracellular space] + H2O [cytosol] -> ADP [cytosol] + Reduced glutathione [cytosol] + H+ [cytosol] + Phosphate [cytosol]
   Genes: (k79_102_10 and k79_59_9) or (k79_35_6 and k79_59_9) or (k79_47_24 and k79_66_21) or (k79_114_77 and k79_47_22 and k79_66_22) or (k79_114_77 and k79_66_21 and k79_66_22) or (k79_114_77 and k79_47_22 and k79_47_23 and k79_66_22) or (k79_114_77 and k79_47_22 and k79_66_20 and k79_66_22) or (k79_114_77 and k79_47_23 and k79_66_21 and k79_66_22) or (k79_114_77 and k79_66_20 and k79_66_21 and k79_66_22)

79. H2s transport (diffusion) (H2St1)
   Hydrogen sulfide [cytosol] <-> Hydrogen sulfide [extracellular space]
   Genes: none (spontaneous)

80. Bicarbonate transport via ABC (HCO3abc)
   ATP [cytosol] + H2O [cytosol] + Bicarbonate [extracellular space] -> ADP [cytosol] + H+ [cytosol] + Bicarbonate [cytosol] + Phosphate [cytosol]
   Genes: k79_108_41

81. Heme transport via ABC system (HEMEti), EC 3.6.3.41
   ATP [cytosol] + H2O [cytosol] + Protoheme [extracellular space] -> ADP [cytosol] + H+ [cytosol] + Protoheme [cytosol] + Phosphate [cytosol]
   Genes: k79_50_26 or (k79_50_89 and k79_50_90)

82. Hexanesulfonate transport via ABC system (HEXSabc)
   ATP [cytosol] + H2O [cytosol] + Hexanesulfonate [extracellular space] -> ADP [cytosol] + H+ [cytosol] + Hexanesulfonate [cytosol] + Phosphate [cytosol]
   Genes: k79_22_58

83. Mercury transport (HGt)
   Mercury charged 2 [extracellular space] <-> Mercury charged 2 [cytosol]
   Genes: k79_85_2

84. L-histidine transport via ABC system (HISabc), EC 3.6.3.21
   ATP [cytosol] + H2O [cytosol] + L-Histidine [extracellular space] -> ADP [cytosol] + H+ [cytosol] + L-Histidine [cytosol] + Phosphate [cytosol]
   Genes: k79_102_10 or k79_110_139 or k79_35_6 or k79_59_9

85. Hydroxymethl pyrimidine phosphate ABC transport (HMPPtr)
   4-Amino-5-hydroxymethyl-2-methylpyrimidine [extracellular space] + ATP [cytosol] + H2O [cytosol] -> 4-Amino-5-hydroxymethyl-2-methylpyrimidine [cytosol] + ADP [cytosol] + H+ [cytosol] + Phosphate [cytosol]
   Genes: k79_38_21 or (k79_38_20 and k79_38_21)

86. Hydroquinone transport inout via proton symport (HQNt6)
   H+ [extracellular space] + Hydroquinone [extracellular space] <-> H+ [cytosol] + Hydroquinone [cytosol]

87. Indoleacetaldehyde transport  extracellular (ID3ACALDt)
   Indole 3 acetaldehyde [cytosol] <-> Indole 3 acetaldehyde [extracellular space]

88. L-isoleucine transport via ABC system (ILEabc)
   ATP [cytosol] + H2O [cytosol] + L-Isoleucine [extracellular space] -> ADP [cytosol] + H+ [cytosol] + L-Isoleucine [cytosol] + Phosphate [cytosol]
   Genes: k79_102_10 or k79_110_139 or k79_35_6 or k79_59_9 or (k79_104_18 and k79_49_26)

89. L isoleucine reversible transport via proton symport (ILEt2r)
   H+ [extracellular space] + L-Isoleucine [extracellular space] -> H+ [cytosol] + L-Isoleucine [cytosol]
   Genes: k79_110_191

90. Myo-Inositol transport (transport mechanism unknown - evidence from biolog data) (INOST_Et)
   Myo-Inositol [extracellular space] <-> Myo-Inositol [cytosol]

91. Inositol transport in via ABC transport (INSTabc)
   ATP [cytosol] + H2O [cytosol] + Myo-Inositol [extracellular space] -> ADP [cytosol] + H+ [cytosol] + Myo-Inositol [cytosol] + Phosphate [cytosol]
   Genes: k79_108_43 and k79_94_86

92. Inosine transport in via proton symport (INSt2)
   H+ [extracellular space] + Inosine [extracellular space] -> H+ [cytosol] + Inosine [cytosol]
   Genes: k79_110_162

93. Lactose transport via ABC system (import) (LCTSabc)
   ATP [cytosol] + H2O [cytosol] + Lactose [extracellular space] -> ADP [cytosol] + H+ [cytosol] + Lactose [cytosol] + Phosphate [cytosol]
   Genes: k79_94_35 or (k79_108_45 and k79_112_26) or (k79_17_3 and k79_17_4)

94. Cysteate transport via ABC system (LCYSTabc)
   L-Cysteate [extracellular space] + ATP [cytosol] + H2O [cytosol] -> L-Cysteate [cytosol] + ADP [cytosol] + H+ [cytosol] + Phosphate [cytosol]
   Genes: k79_22_58

95. L-leucine transport via ABC system (LEUabc)
   ATP [cytosol] + H2O [cytosol] + L-Leucine [extracellular space] -> ADP [cytosol] + H+ [cytosol] + L-Leucine [cytosol] + Phosphate [cytosol]
   Genes: k79_102_10 or k79_110_139 or k79_35_6 or k79_59_9 or (k79_104_18 and k79_49_26)